AGORA 1.03 Lactobacillus salivarius salivarius UCC118: Plant polysaccharide degradation
Organism: Lactobacillus salivarius salivarius UCC118
9 reactions and 4 genes.

1. Beta-2-1 fructan degradation, extracellular
   2 Water + Kestose (2 fru, 1 glc inulin-type fructo-oligosaccharide) -> 2 D-Fructose + D-glucose  (extracellular space)

2. Beta-2-1 fructan degradation, extracellular
   4 Water + Kestopentaose (4 fru, 1 glc inulin-type fructo-oligosaccharide) -> 4 D-Fructose + D-glucose  (extracellular space)

3. Beta-2-1 fructan degradation, extracellular
   3 Water + Kestotetraose (3 fru, 1 glc inulin-type fructo-oligosaccharide) -> 3 D-Fructose + D-glucose  (extracellular space)

4. Alpha-galactosidase (EC 3.2.1.22)
   Water + mannotriose (beta-1,4) <-> D-Galactose + Melibiose  (cytosol)
   Genes: 362948.14.peg.1084 or (362948.14.peg.461 and 362948.14.peg.462)

5. a-galactosidase (stachyose)
   Water + Stachyose <-> D-Galactose + Raffinose  (cytosol)
   Genes: 362948.14.peg.1084 or (362948.14.peg.461 and 362948.14.peg.462)

6. Raffinose galactohydrolase, EC 3.2.1, 3.2.1.22
   Water + Raffinose -> D-Galactose + Sucrose  (cytosol)
   Genes: 362948.14.peg.1084 or (362948.14.peg.461 and 362948.14.peg.462)

7. sucrose hydrolyzing enzyme, EC 2.4.1.10, 2.4.1.4, 2.4.1.9
   Water + Sucrose -> D-Fructose + D-glucose  (cytosol)

8. raffinose hydrolyzing enzyme, EC 3.2.1.26
   Water + Raffinose -> D-Fructose + Melibiose  (cytosol)
   Genes: 362948.14.peg.141

9. a-galactosidase (melibiose), EC 3.2.1.22
   Water + Melibiose -> D-Galactose + D-glucose  (cytosol)
   Genes: 362948.14.peg.1084 or (362948.14.peg.461 and 362948.14.peg.462)